# RNA polymerase - Acinetobacter baumannii ATCC 17978
KEGG pathway acb03020
Organism: Acinetobacter baumannii ATCC 17978 (Prokaryotes > Bacteria > other Gammaproteobacteria > Acinetobacter)
Derived from the reference map by orthology, which does not show that the pathway is active here.
Class: Genetic Information Processing > Transcription

Genes:
  A1S_0287: RNA polymerase subunit [K03043; EC 2.7.7.6]
  A1S_0288: DNA-directed RNA polymerase beta' chain [K03046; EC 2.7.7.6]
  A1S_3056: RNA polymerase alpha subunit [K03040; EC 2.7.7.6]
  A1S_3171: RNA polymerase omega subunit [K03060; EC 2.7.7.6]
